Streptococcus_ratti_FA-1-DSM_20564_RAST_fbamodel_SEED_model (opencobra/COBRA.papers): Galactose metabolism
Organism: Streptococcus ratti
14 reactions and 21 genes.
The model file names no subsystems; reactions are grouped by the subsystem or pathway that their identifiers have in BiGG, VMH, KEGG or MetaCyc, so a group may be only a fragment of its pathway.

- UDP-glucose <-> UDP-galactose in the cytosol_0. UDPglucose 4-epimerase (EC 5.1.3.2), encoded by Streptococcus_ratti_FA-1-DSM_20564.RAST.CDS.1813 or Streptococcus_ratti_FA-1-DSM_20564.RAST.CDS.1600 or Streptococcus_ratti_FA-1-DSM_20564.RAST.CDS.1340.
- UDP-galactose <-> UDP-D-galacto-1,4-furanose in the cytosol_0. UDP-D-galactopyranose furanomutase (EC 5.4.99.9), encoded by Streptococcus_ratti_FA-1-DSM_20564.RAST.CDS.1198.
- NAD + Galactitol 1-phosphate <-> NADH + H+ + D-Tagatose 6-phosphate in the cytosol_0. Galactitol-1-phosphate:NAD oxidoreductase (EC 1.1.1.-, 1.1.1.251), encoded by Streptococcus_ratti_FA-1-DSM_20564.RAST.CDS.1736.
- ATP + D-Tagatose 6-phosphate <-> ADP + H+ + D-Tagatose 1,6-biphosphate in the cytosol_0. ATP:D-tagatose-6-phosphate 1-phosphotransferase (EC 2.7.1.11, 2.7.1.144, 2.7.1.56), encoded by ((Streptococcus_ratti_FA-1-DSM_20564.RAST.CDS.1235 or Streptococcus_ratti_FA-1-DSM_20564.RAST.CDS.1336) and (Streptococcus_ratti_FA-1-DSM_20564.RAST.CDS.899 or Streptococcus_ratti_FA-1-DSM_20564.RAST.CDS.1235)) or Streptococcus_ratti_FA-1-DSM_20564.RAST.CDS.1163.
- D-Tagatose 1,6-biphosphate <-> Glycerone-phosphate + Glyceraldehyde3-phosphate in the cytosol_0. D tagatose 1 6 bisphosphate D glyceraldehyde 3 phosphate lyase glycerone phosphate forming (EC 4.1.2.40), encoded by Streptococcus_ratti_FA-1-DSM_20564.RAST.CDS.1335 or Streptococcus_ratti_FA-1-DSM_20564.RAST.CDS.1232.
- 6-Phospho-D-galactose <-> D-Tagatose 6-phosphate in the cytosol_0. D-Galactose 6-phosphate ketol-isomerase (EC 5.3.1.26), encoded by Streptococcus_ratti_FA-1-DSM_20564.RAST.CDS.1338 or Streptococcus_ratti_FA-1-DSM_20564.RAST.CDS.1337.
- H2O + Stachyose -> Galactose + Melitose in the cytosol_0. a-galactosidase (stachyose) (EC 3.2.1.22), encoded by Streptococcus_ratti_FA-1-DSM_20564.RAST.CDS.1610.
- H2O + Melibiose <-> D-Glucose + Galactose in the cytosol_0. melibiose galactohydrolase (EC 3.2.1.22), encoded by Streptococcus_ratti_FA-1-DSM_20564.RAST.CDS.1610.
- ATP + Galactose -> ADP + H+ + D-Galactose 1-phosphate in the cytosol_0. ATP:D-galactose 1-phosphotransferase (EC 2.7.1.6), encoded by Streptococcus_ratti_FA-1-DSM_20564.RAST.CDS.1602.
- UTP + D-Galactose 1-phosphate -> PPi + UDP-galactose in the cytosol_0. UTP alpha D galactose 1 phosphate uridylyltransferase (EC 2.7.7.10), encoded by Streptococcus_ratti_FA-1-DSM_20564.RAST.CDS.1601 or Streptococcus_ratti_FA-1-DSM_20564.RAST.CDS.1341 or Streptococcus_ratti_FA-1-DSM_20564.RAST.CDS.1582.
- H2O + Melitose -> Sucrose + Galactose in the cytosol_0. Raffinose galactohydrolase (EC 3.2.1.22), encoded by Streptococcus_ratti_FA-1-DSM_20564.RAST.CDS.1610.
- H2O + Melitose -> D-Fructose + Melibiose in the cytosol_0. Raffinose fructohydrolase (EC 3.2.1.26), encoded by Streptococcus_ratti_FA-1-DSM_20564.RAST.CDS.2019 or Streptococcus_ratti_FA-1-DSM_20564.RAST.CDS.2020.
- H2O + Lactose-6-phosphate -> beta-D-Glucose + 6-Phospho-D-galactose in the cytosol_0. Lactose 6-phosphate 6-phosphogalactohydrolase (EC 3.2.1.85), encoded by Streptococcus_ratti_FA-1-DSM_20564.RAST.CDS.1328.
- H2O + Manninotriose -> Galactose + Melibiose in the cytosol_0. rxn03838 (EC 3.2.1.22), encoded by Streptococcus_ratti_FA-1-DSM_20564.RAST.CDS.1610.